Path2Models BMID000000142123: Zeatin biosynthesis
Organism: Chlamydia trachomatis serovar D (strain D-LC)
1 reaction and 1 gene.
The model assigns no subsystems; reactions are grouped by the KEGG pathway of their KEGG reaction, so a group may be only a fragment of its pathway. Arrows are two-way because the pipeline did not curate directions.

1. delta2-isopentenyl-diphosphate:tRNA isopentenyltransferase, EC 2.5.1.75, 2.5.1.8
   Dimethylallyl diphosphate + polynucleotide <=> diphosphate(3-) + tRNA containing 6-isopentenyladenosine  (intracellular)
   Genes: CTDLC_0766
   KEGG R01122